A KEGG organism pathway
Organism: Mycobacterium tuberculosis UT205 (Prokaryotes > Bacteria > Actinomycetota > Mycobacterium)
The steps and any description are KEGG's general ones. This genome's genes are matched to them by orthology.

Reactions
- cis-4-Hydroxy-D-proline => 1-Pyrroline-4-hydroxy-2-carboxylate. cis-4-Hydroxy-D-proline + Oxygen <=> 1-Pyrroline-4-hydroxy-2-carboxylate + Hydrogen peroxide (R04221, EC 1.4.3.3). Catalysed by D-amino-acid oxidase: aao (UDA_1905c).
- D-Ornithine => 5-Amino-2-oxopentanoic acid. D-Ornithine + H2O + Oxygen <=> 5-Amino-2-oxopentanoic acid + Ammonia + Hydrogen peroxide (R02457, EC 1.4.3.3). Catalysed by D-amino-acid oxidase: aao.
- D-Arginine => 5-Guanidino-2-oxopentanoate. D-Arginine + H2O + Oxygen <=> 5-Guanidino-2-oxopentanoate + Ammonia + Hydrogen peroxide (R02923, EC 1.4.3.3). Catalysed by D-amino-acid oxidase: aao.
- L-Alanine <=> D-Alanine (R00401, EC 5.1.1.1). Catalysed by alanine racemase: alr (UDA_3423c).
- D-Alanine => D-Alanyl-D-alanine. ATP + 2 D-Alanine <=> ADP + Orthophosphate + D-Alanyl-D-alanine (R01150, EC 6.3.2.4). Catalysed by D-alanine-D-alanine ligase: ddlA (UDA_2981c).
- D-Glutamine => D-Glutamate. D-Glutamine + H2O <=> D-Glutamate + Ammonia (R01579, EC 3.5.1.2). Catalysed by phosphoribosylformylglycinamidine synthase subunit PurQ / glutaminase: purQ (UDA_0788).
- D-Glutamate => UDP-N-acetylmuramoyl-L-alanyl-D-glutamate. ATP + UDP-N-acetylmuramoyl-L-alanine + D-Glutamate <=> ADP + Orthophosphate + UDP-N-acetylmuramoyl-L-alanyl-D-glutamate (R02783, EC 6.3.2.9). Catalysed by UDP-N-acetylmuramoylalanine--D-glutamate ligase: murD (UDA_2155c).
- L-Glutamate <=> D-Glutamate (R00260, EC 5.1.1.3). Catalysed by glutamate racemase: murI (UDA_1338).
- D-Proline => 1-Pyrroline-2-carboxylate. D-Proline + Oxygen <=> 1-Pyrroline-2-carboxylate + Hydrogen peroxide (R02894, EC 1.4.3.3). Catalysed by D-amino-acid oxidase: aao.
- LL-2,6-Diaminoheptanedioate <=> meso-2,6-Diaminoheptanedioate (R02735, EC 5.1.1.7). Catalysed by diaminopimelate epimerase: dapF (UDA_2726c).
- meso-2,6-Diaminoheptanedioate => L-Lysine. meso-2,6-Diaminoheptanedioate <=> L-Lysine + CO2 (R00451, EC 4.1.1.20). Catalysed by diaminopimelate decarboxylase: lysA (UDA_1293).

Compounds on the reference map, across all species
Pyruvate; L-Glutamate; 2-Oxoglutarate; Oxaloacetate; Glycine; L-Alanine; L-Lysine; L-Aspartate; L-Arginine; L-Glutamine; L-Serine; L-Methionine; L-Ornithine; L-Phenylalanine; Acetaldehyde; L-Cysteine; D-Alanine; Putrescine; L-Histidine; L-Proline; Phenylpyruvate; L-Threonine; D-Glutamate; D-Aspartate; 5-Aminopentanoate; 2,5-Dioxopentanoate; D-Ornithine; N-Acetyl-L-glutamate; LL-2,6-Diaminoheptanedioate; meso-2,6-Diaminoheptanedioate; UDP-N-acetylmuramoyl-L-alanyl-D-glutamate; D-Lysine; D-Serine; D-Proline; D-Arginine; D-Cysteine; D-Glutamine; D-Threonine; D-Methionine; D-Alanyl-D-alanine; 5-Amino-2-oxopentanoic acid; Hydroxyproline; 4-Methylthio-2-oxobutanoic acid; Bacitracin; Cadaverine; D-Lombricine; 5-Oxo-D-proline; D-Phenylalanine; N-Phospho-D-lombricine; 6-Amino-2-oxohexanoate; 2-Amino-4-oxopentanoic acid; cis-4-Hydroxy-D-proline; 1-Pyrroline-2-carboxylate; 5-Guanidino-2-oxopentanoate; 5-D-Glutamyl-D-glutamyl-peptide; (2R,4S)-2,4-Diaminopentanoate; O-D-Alanyl-poly(ribitol phosphate); 1-Pyrroline-4-hydroxy-2-carboxylate; D-Alanyl-alanyl-poly(glycerolphosphate); (2R,5S)-2,5-Diaminohexanoate; N-Acetyl-D-phenylalanine; 2-Amino-5-oxohexanoate; Linatine; 2-Oxo-4-hydroxy-5-aminovalerate; Pyrrole-2-carboxylate; D-Histidine; Staphylopine; (2S)-2-Amino-4-{[(1R)-1-carboxy-2-(1H-imidazol-4-yl)ethyl]amino}butanoate; N-Acetyl-D-glutamate

Name of this pathway: D-Amino acid metabolism - Mycobacterium tuberculosis UT205
KEGG pathway mtd00470
Class: Metabolism > Metabolism of other amino acids

Related pathways
- Glycolysis / Gluconeogenesis; Citrate cycle (TCA cycle); Alanine, aspartate and glutamate metabolism; Glycine, serine and threonine metabolism; Cysteine and methionine metabolism; Lysine biosynthesis; Lysine degradation; Arginine and proline metabolism; Histidine metabolism; Phenylalanine metabolism; Peptidoglycan biosynthesis; Pyruvate metabolism
